One subsystem of target_model_temp_malcoa (kaist-sbml/gem), a genome-scale metabolic model of an organism or community that the file does not name: 6 reactions and 31 genes.

1. methylmalonyl-CoA mutase
   Succinyl-CoA ⇌ (R)-Methylmalonyl-CoA  (cytoplasm)
   Genes: SVEN_RS32585 or SVEN_RS25150 or SVEN_RS31255 or SVEN_RS32590 or SVEN_RS22555

2. methylmalonyl-CoA epimerase, EC 5.1.99.1
   (R)-Methylmalonyl-CoA ⇌ (S)-Methylmalonyl-CoA  (cytoplasm)
   Genes: SVEN_RS25055

3. methylmalonate-semialdehyde dehydrogenase (malonic semialdehyde), EC 1.2.1, 1.2.1.18, 1.2.1.27
   Malonate semialdehyde + Coenzyme A + Nicotinamide adenine dinucleotide → Acetyl-CoA + Nicotinamide adenine dinucleotide - reduced + CO2  (cytoplasm)
   Genes: SVEN_RS26395 or SVEN_RS10005 or SVEN_RS35375 or SVEN_RS05885 or SVEN_RS06470 or SVEN_RS12415 or SVEN_RS22155 or SVEN_RS01540 or SVEN_RS22740 or SVEN_RS00585 or SVEN_RS27650 or SVEN_RS26525 or SVEN_RS16190 or SVEN_RS02380 or SVEN_RS33565 or SVEN_RS15285 or SVEN_RS26455

4. methylmalonate-semialdehyde dehydrogenase (methymalonate semialdehyde)
   Nicotinamide adenine dinucleotide + Coenzyme A + (S)-Methylmalonate semialdehyde → Propanoyl-CoA + CO2 + Nicotinamide adenine dinucleotide - reduced  (cytoplasm)
   Genes: SVEN_RS26395 or SVEN_RS10005 or SVEN_RS35375 or SVEN_RS05885 or SVEN_RS06470 or SVEN_RS12415 or SVEN_RS22155 or SVEN_RS01540 or SVEN_RS22740 or SVEN_RS00585 or SVEN_RS27650 or SVEN_RS26525 or SVEN_RS16190 or SVEN_RS02380 or SVEN_RS33565 or SVEN_RS15285 or SVEN_RS26455

5. propionyl-CoA carboxylase, EC 6.4.1.3
   Propanoyl-CoA + Bicarbonate + ATP → ADP + Phosphate + (S)-Methylmalonyl-CoA + H+  (cytoplasm)
   Genes: (SVEN_RS12625 and SVEN_RS22830 and SVEN_RS20795 and SVEN_RS25900 and SVEN_RS29720 and SVEN_RS22800 and SVEN_RS20800 and SVEN_RS12630) or (SVEN_RS12625 and SVEN_RS22830 and SVEN_RS20795 and SVEN_RS25900 and SVEN_RS29720 and SVEN_RS22800 and SVEN_RS20800 and SVEN_RS12630) or SVEN_RS22800 or SVEN_RS20800 or SVEN_RS12630

6. methylmalonate-semialdehyde dehydrogenase (methymalonate semialdehyde, non-decarboxylating)
   Coenzyme A + (S)-Methylmalonate semialdehyde + Nicotinamide adenine dinucleotide → Nicotinamide adenine dinucleotide - reduced + H+ + (R)-Methylmalonyl-CoA  (cytoplasm)
   Genes: SVEN_RS26395 or SVEN_RS10005 or SVEN_RS35375 or SVEN_RS05885 or SVEN_RS06470 or SVEN_RS12415 or SVEN_RS22155 or SVEN_RS01540 or SVEN_RS22740 or SVEN_RS00585 or SVEN_RS27650 or SVEN_RS26525 or SVEN_RS16190 or SVEN_RS02380 or SVEN_RS33565 or SVEN_RS15285 or SVEN_RS26455

Subsystem: Propanoate Metabolism